Pathway: Biosynthesis of secondary metabolites - Halobacillus naozhouensis (part 1 of 3)
KEGG pathway hnz01110
Organism: Halobacillus naozhouensis (Prokaryotes > Bacteria > Bacilli > Halobacillus)
Genes are placed on KEGG's reference pathway by orthology. The organism may not use every step.
Class: Pathway map

Valine/isoleucine biosynthesis, pyruvate => valine / 2-oxobutanoate => isoleucine (module M00019, complete in this genome):
Step 1: Pyruvate <=> (S)-2-Acetolactate. (S)-2-Acetolactate + CO2 <=> 2 Pyruvate (R00226, EC 2.2.1.6). Catalysed by acetolactate synthase I/II/III large subunit: ilvB (P9989_07990), P9989_12285; acetolactate synthase I/III small subunit: ilvN (P9989_07995).
Step 2: (S)-2-Acetolactate <=> 3-Hydroxy-3-methyl-2-oxobutanoic acid (R05071, EC 1.1.1.86). Catalysed by ketol-acid reductoisomerase: ilvC (P9989_08000).
Step 3: 3-Hydroxy-3-methyl-2-oxobutanoic acid <=> (R)-2,3-Dihydroxy-3-methylbutanoate. (R)-2,3-Dihydroxy-3-methylbutanoate + NADP+ <=> 3-Hydroxy-3-methyl-2-oxobutanoic acid + NADPH + H+ (R04440, EC 1.1.1.86). Catalysed by ketol-acid reductoisomerase: ilvC.
* Alternative to steps 2-3: (S)-2-Acetolactate => (R)-2,3-Dihydroxy-3-methylbutanoate. (R)-2,3-Dihydroxy-3-methylbutanoate + NADP+ <=> (S)-2-Acetolactate + NADPH + H+ (R04439, EC 1.1.1.86). Catalysed by ketol-acid reductoisomerase: ilvC.
Step 4: (R)-2,3-Dihydroxy-3-methylbutanoate <=> 3-Methyl-2-oxobutanoic acid. (R)-2,3-Dihydroxy-3-methylbutanoate <=> 3-Methyl-2-oxobutanoic acid + H2O (R04441, EC 4.2.1.9). Catalysed by dihydroxy-acid dehydratase: ilvD (P9989_15120), P9989_17360.
Step 5: 3-Methyl-2-oxobutanoic acid <=> L-Valine. L-Valine + 2-Oxoglutarate <=> 3-Methyl-2-oxobutanoic acid + L-Glutamate (R01214, EC 2.6.1.42). Catalysed by branched-chain amino acid aminotransferase: P9989_03430, ilvE (P9989_07985).
Step 6: New starting compound: 2-Oxobutanoate <=> (S)-2-Aceto-2-hydroxybutanoate. Pyruvate + 2-Oxobutanoate <=> (S)-2-Aceto-2-hydroxybutanoate + CO2 (R08648, EC 2.2.1.6). Catalysed by acetolactate synthase I/II/III large subunit: ilvB, P9989_12285; acetolactate synthase I/III small subunit: ilvN.
Step 7: (S)-2-Aceto-2-hydroxybutanoate <=> (R)-3-Hydroxy-3-methyl-2-oxopentanoate (R05069, EC 1.1.1.86). Catalysed by ketol-acid reductoisomerase: ilvC.
Step 8: (R)-3-Hydroxy-3-methyl-2-oxopentanoate <=> (R)-2,3-Dihydroxy-3-methylpentanoate. (R)-2,3-Dihydroxy-3-methylpentanoate + NADP+ <=> (R)-3-Hydroxy-3-methyl-2-oxopentanoate + NADPH + H+ (R05068, EC 1.1.1.86). Catalysed by ketol-acid reductoisomerase: ilvC.
Step 9: (R)-2,3-Dihydroxy-3-methylpentanoate <=> (S)-3-Methyl-2-oxopentanoic acid. (R)-2,3-Dihydroxy-3-methylpentanoate <=> (S)-3-Methyl-2-oxopentanoic acid + H2O (R05070, EC 4.2.1.9). Catalysed by dihydroxy-acid dehydratase: ilvD, P9989_17360.
Step 10: (S)-3-Methyl-2-oxopentanoic acid <=> L-Isoleucine. L-Isoleucine + 2-Oxoglutarate <=> (S)-3-Methyl-2-oxopentanoic acid + L-Glutamate (R02199, EC 2.6.1.42). Catalysed by branched-chain amino acid aminotransferase: P9989_03430, ilvE.

Histidine biosynthesis, PRPP => histidine (module M00026, complete in this genome):
Step 1: 5-Phospho-alpha-D-ribose 1-diphosphate <=> 1-(5-Phospho-D-ribosyl)-ATP. 1-(5-Phospho-D-ribosyl)-ATP + Diphosphate <=> ATP + 5-Phospho-alpha-D-ribose 1-diphosphate (R01071, EC 2.4.2.17). Catalysed by ATP phosphoribosyltransferase: hisG (P9989_15350); ATP phosphoribosyltransferase regulatory subunit: P9989_15355.
Step 2: 1-(5-Phospho-D-ribosyl)-ATP <=> Phosphoribosyl-AMP. 1-(5-Phospho-D-ribosyl)-ATP + H2O <=> Phosphoribosyl-AMP + Diphosphate (R04035, EC 3.6.1.31). Catalysed by phosphoribosyl-AMP cyclohydrolase / phosphoribosyl-ATP pyrophosphohydrolase: hisIE (P9989_15320).
Step 3: Phosphoribosyl-AMP <=> 5-(5-Phospho-D-ribosylaminoformimino)-1-(5-phosphoribosyl)-imidazole-4-carboxamide. Phosphoribosyl-AMP + H2O <=> 5-(5-Phospho-D-ribosylaminoformimino)-1-(5-phosphoribosyl)-imidazole-4-carboxamide (R04037, EC 3.5.4.19). Catalysed by phosphoribosyl-AMP cyclohydrolase / phosphoribosyl-ATP pyrophosphohydrolase: hisIE.
Step 4: 5-(5-Phospho-D-ribosylaminoformimino)-1-(5-phosphoribosyl)-imidazole-4-carboxamide <=> N-(5'-Phospho-D-1'-ribulosylformimino)-5-amino-1-(5''-phospho-D-ribosyl)-4-imidazolecarboxamide (R04640, EC 5.3.1.16). Catalysed by phosphoribosylformimino-5-aminoimidazole carboxamide ribotide isomerase: hisA (P9989_15330).
Step 5: N-(5'-Phospho-D-1'-ribulosylformimino)-5-amino-1-(5''-phospho-D-ribosyl)-4-imidazolecarboxamide <=> D-erythro-1-(Imidazol-4-yl)glycerol 3-phosphate. N-(5'-Phospho-D-1'-ribulosylformimino)-5-amino-1-(5''-phospho-D-ribosyl)-4-imidazolecarboxamide + L-Glutamine <=> D-erythro-1-(Imidazol-4-yl)glycerol 3-phosphate + 1-(5'-Phosphoribosyl)-5-amino-4-imidazolecarboxamide + L-Glutamate (R04558, EC 4.3.2.10). Catalysed by imidazole glycerol-phosphate synthase subunit HisF: hisF (P9989_15325); imidazole glycerol-phosphate synthase subunit HisH: hisH (P9989_15335).
Step 6: D-erythro-1-(Imidazol-4-yl)glycerol 3-phosphate <=> 3-(Imidazol-4-yl)-2-oxopropyl phosphate. D-erythro-1-(Imidazol-4-yl)glycerol 3-phosphate <=> 3-(Imidazol-4-yl)-2-oxopropyl phosphate + H2O (R03457, EC 4.2.1.19). Catalysed by imidazoleglycerol-phosphate dehydratase: hisB (P9989_15340).
Step 7: 3-(Imidazol-4-yl)-2-oxopropyl phosphate <=> L-Histidinol phosphate. L-Histidinol phosphate + 2-Oxoglutarate <=> 3-(Imidazol-4-yl)-2-oxopropyl phosphate + L-Glutamate (R03243, EC 2.6.1.9). Catalysed by histidinol-phosphate aminotransferase: hisC (P9989_03230), hisC (P9989_11830).
Step 8: L-Histidinol phosphate <=> L-Histidinol. L-Histidinol phosphate + H2O <=> L-Histidinol + Orthophosphate (R03013, EC 3.1.3.15). Catalysed by histidinol-phosphatase (PHP family): hisJ (P9989_14065), P9989_21280.
Step 9: L-Histidinol <=> L-Histidinal. L-Histidinol + NAD+ <=> L-Histidinal + NADH + H+ (R03012, EC 1.1.1.23). Catalysed by histidinol dehydrogenase: hisD (P9989_04055), hisD (P9989_15345).
Step 10: L-Histidinal <=> L-Histidine. L-Histidinal + H2O + NAD+ <=> L-Histidine + NADH + H+ (R01163, EC 1.1.1.23). Catalysed by histidinol dehydrogenase: hisD.

Riboflavin biosynthesis, plants and bacteria, GTP => riboflavin/FMN/FAD (module M00125, complete in this genome):
Step 1: GTP <=> 2,5-Diamino-6-(5-phospho-D-ribosylamino)pyrimidin-4(3H)-one. GTP + 4 H2O <=> Formate + 2,5-Diamino-6-(5-phospho-D-ribosylamino)pyrimidin-4(3H)-one + 2 Orthophosphate (R00425, EC 3.5.4.25). Catalysed by 3,4-dihydroxy 2-butanone 4-phosphate synthase / GTP cyclohydrolase II: P9989_19285.
Step 2: 2,5-Diamino-6-(5-phospho-D-ribosylamino)pyrimidin-4(3H)-one <=> 5-Amino-6-(5'-phosphoribosylamino)uracil. 2,5-Diamino-6-(5-phospho-D-ribosylamino)pyrimidin-4(3H)-one + H2O <=> 5-Amino-6-(5'-phosphoribosylamino)uracil + Ammonia (R03459, EC 3.5.4.26). Catalysed by diaminohydroxyphosphoribosylaminopyrimidine deaminase / 5-amino-6-(5-phosphoribosylamino)uracil reductase: ribD (P9989_19295).
Step 3: 5-Amino-6-(5'-phosphoribosylamino)uracil <=> 5-Amino-6-(5'-phospho-D-ribitylamino)uracil. 5-Amino-6-(5'-phospho-D-ribitylamino)uracil + NADP+ <=> 5-Amino-6-(5'-phosphoribosylamino)uracil + NADPH + H+ (R03458, EC 1.1.1.193). Catalysed by diaminohydroxyphosphoribosylaminopyrimidine deaminase / 5-amino-6-(5-phosphoribosylamino)uracil reductase: ribD.
Step 4: 5-Amino-6-(5'-phospho-D-ribitylamino)uracil <=> 5-Amino-6-(1-D-ribitylamino)uracil. 5-Amino-6-(5'-phospho-D-ribitylamino)uracil + H2O <=> 5-Amino-6-(1-D-ribitylamino)uracil + Orthophosphate (R07280, EC 3.1.3.104). Catalysed by 5-amino-6-(5-phospho-D-ribitylamino)uracil phosphatase: P9989_07230, P9989_20555.
Step 5: New starting compound: D-Ribulose 5-phosphate <=> L-3,4-Dihydroxybutan-2-one 4-phosphate. D-Ribulose 5-phosphate <=> L-3,4-Dihydroxybutan-2-one 4-phosphate + Formate (R07281, EC 4.1.99.12). Catalysed by 3,4-dihydroxy 2-butanone 4-phosphate synthase / GTP cyclohydrolase II: P9989_19285.
Step 6: 5-Amino-6-(1-D-ribitylamino)uracil + L-3,4-Dihydroxybutan-2-one 4-phosphate <=> 6,7-Dimethyl-8-(D-ribityl)lumazine. 5-Amino-6-(1-D-ribitylamino)uracil + L-3,4-Dihydroxybutan-2-one 4-phosphate <=> 6,7-Dimethyl-8-(D-ribityl)lumazine + 2 H2O + Orthophosphate (R04457, EC 2.5.1.78). Catalysed by 6,7-dimethyl-8-ribityllumazine synthase: ribE (P9989_19280).
Step 7: 6,7-Dimethyl-8-(D-ribityl)lumazine <=> Riboflavin. 2 6,7-Dimethyl-8-(D-ribityl)lumazine <=> Riboflavin + 5-Amino-6-(1-D-ribitylamino)uracil (R00066, EC 2.5.1.9). Catalysed by riboflavin synthase: ribE (P9989_19290).
Step 8: Riboflavin <=> FMN. ATP + Riboflavin <=> ADP + FMN (R00549, EC 2.7.1.26). Catalysed by riboflavin kinase / FMN adenylyltransferase: P9989_01380, P9989_02570, P9989_02635, P9989_10630.
Step 9: FMN <=> FAD. ATP + FMN <=> Diphosphate + FAD (R00161, EC 2.7.7.2). Catalysed by riboflavin kinase / FMN adenylyltransferase: P9989_01380, P9989_02570, P9989_02635, P9989_10630.

Menaquinone biosynthesis, chorismate (+ polyprenyl-PP) => menaquinol (module M00116, complete in this genome):
Step 1: Chorismate <=> Isochorismate (R01717, EC 5.4.4.2). Catalysed by menaquinone-specific isochorismate synthase: P9989_14385.
Step 2: Isochorismate <=> 2-Succinyl-5-enolpyruvyl-6-hydroxy-3-cyclohexene-1-carboxylate. Isochorismate + 2-Oxoglutarate <=> 2-Succinyl-5-enolpyruvyl-6-hydroxy-3-cyclohexene-1-carboxylate + CO2 (R08165, EC 2.2.1.9). Catalysed by 2-succinyl-5-enolpyruvyl-6-hydroxy-3-cyclohexene-1-carboxylate synthase: menD (P9989_14380).
Step 3: 2-Succinyl-5-enolpyruvyl-6-hydroxy-3-cyclohexene-1-carboxylate <=> (1R,6R)-6-Hydroxy-2-succinylcyclohexa-2,4-diene-1-carboxylate. 2-Succinyl-5-enolpyruvyl-6-hydroxy-3-cyclohexene-1-carboxylate <=> (1R,6R)-6-Hydroxy-2-succinylcyclohexa-2,4-diene-1-carboxylate + Pyruvate (R08166, EC 4.2.99.20). Catalysed by 2-succinyl-6-hydroxy-2,4-cyclohexadiene-1-carboxylate synthase: menH (P9989_14375).
Step 4: (1R,6R)-6-Hydroxy-2-succinylcyclohexa-2,4-diene-1-carboxylate <=> 2-Succinylbenzoate. 2-Succinylbenzoate + H2O <=> (1R,6R)-6-Hydroxy-2-succinylcyclohexa-2,4-diene-1-carboxylate (R04031, EC 4.2.1.113). Catalysed by o-succinylbenzoate synthase: menC (P9989_14360).
Step 5: 2-Succinylbenzoate <=> 2-Succinylbenzoyl-CoA. ATP + 2-Succinylbenzoate + CoA <=> AMP + Diphosphate + 2-Succinylbenzoyl-CoA (R04030, EC 6.2.1.26). Catalysed by o-succinylbenzoate---CoA ligase: P9989_14365.
Step 6: 2-Succinylbenzoyl-CoA <=> 1,4-Dihydroxy-2-naphthoyl-CoA. 2-Succinylbenzoyl-CoA <=> 1,4-Dihydroxy-2-naphthoyl-CoA + H2O (R07263, EC 4.1.3.36). Catalysed by naphthoate synthase: menB (P9989_14370).
Step 7: 1,4-Dihydroxy-2-naphthoyl-CoA <=> 1,4-Dihydroxy-2-naphthoate. 1,4-Dihydroxy-2-naphthoyl-CoA + H2O <=> 1,4-Dihydroxy-2-naphthoate + CoA (R07262, EC 3.1.2.28). Catalysed by 1,4-dihydroxy-2-naphthoyl-CoA hydrolase: P9989_14395.
Step 8: 1,4-Dihydroxy-2-naphthoate + all-trans-Polyprenyl diphosphate <=> Demethylmenaquinol. all-trans-Polyprenyl diphosphate + 1,4-Dihydroxy-2-naphthoate <=> Demethylmenaquinol + Diphosphate + CO2 (R10757, EC 2.5.1.74). Catalysed by 1,4-dihydroxy-2-naphthoate polyprenyltransferase: P9989_14390.
Step 9: Demethylmenaquinol <=> Menaquinol. Demethylmenaquinol + S-Adenosyl-L-methionine <=> Menaquinol + S-Adenosyl-L-homocysteine (R09736, EC 2.1.1.163). Catalysed by demethylmenaquinone methyltransferase / 2-methoxy-6-polyprenyl-1,4-benzoquinol methylase: P9989_11865.

C5 isoprenoid biosynthesis, non-mevalonate pathway (module M00096, complete in this genome):
Step 1: D-Glyceraldehyde 3-phosphate + Pyruvate <=> 1-Deoxy-D-xylulose 5-phosphate. Pyruvate + D-Glyceraldehyde 3-phosphate <=> 1-Deoxy-D-xylulose 5-phosphate + CO2 (R05636, EC 2.2.1.7). Catalysed by 1-deoxy-D-xylulose-5-phosphate synthase: dxs (P9989_12430).
Step 2: 1-Deoxy-D-xylulose 5-phosphate <=> 2-C-Methyl-D-erythritol 4-phosphate. 2-C-Methyl-D-erythritol 4-phosphate + NADP+ <=> 1-Deoxy-D-xylulose 5-phosphate + NADPH + H+ (R05688, EC 1.1.1.267). Catalysed by 1-deoxy-D-xylulose-5-phosphate reductoisomerase: dxr (P9989_10570).
Step 3: 2-C-Methyl-D-erythritol 4-phosphate <=> 4-(Cytidine 5'-diphospho)-2-C-methyl-D-erythritol. 2-C-Methyl-D-erythritol 4-phosphate + CTP <=> 4-(Cytidine 5'-diphospho)-2-C-methyl-D-erythritol + Diphosphate (R05633, EC 2.7.7.60). Catalysed by 2-C-methyl-D-erythritol 4-phosphate cytidylyltransferase / 2-C-methyl-D-erythritol 2,4-cyclodiphosphate synthase: ispF (P9989_00740).
Step 4: 4-(Cytidine 5'-diphospho)-2-C-methyl-D-erythritol <=> 2-Phospho-4-(cytidine 5'-diphospho)-2-C-methyl-D-erythritol. 4-(Cytidine 5'-diphospho)-2-C-methyl-D-erythritol + ATP <=> 2-Phospho-4-(cytidine 5'-diphospho)-2-C-methyl-D-erythritol + ADP (R05634, EC 2.7.1.148). Catalysed by 4-diphosphocytidyl-2-C-methyl-D-erythritol kinase: ispE (P9989_00460).
Step 5: 2-Phospho-4-(cytidine 5'-diphospho)-2-C-methyl-D-erythritol <=> 2-C-Methyl-D-erythritol 2,4-cyclodiphosphate. 2-Phospho-4-(cytidine 5'-diphospho)-2-C-methyl-D-erythritol <=> 2-C-Methyl-D-erythritol 2,4-cyclodiphosphate + CMP (R05637, EC 4.6.1.12). Catalysed by 2-C-methyl-D-erythritol 4-phosphate cytidylyltransferase / 2-C-methyl-D-erythritol 2,4-cyclodiphosphate synthase: ispF.
Step 6: 2-C-Methyl-D-erythritol 2,4-cyclodiphosphate <=> 1-Hydroxy-2-methyl-2-butenyl 4-diphosphate. 2-C-Methyl-D-erythritol 2,4-cyclodiphosphate + 2 Reduced ferredoxin <=> 1-Hydroxy-2-methyl-2-butenyl 4-diphosphate + H2O + 2 Oxidized ferredoxin (R08689, EC 1.17.7.1). Catalysed by (E)-4-hydroxy-3-methylbut-2-enyl-diphosphate synthase: ispG (P9989_12790). Alternatively: 1-Hydroxy-2-methyl-2-butenyl 4-diphosphate + H2O + Oxidized flavodoxin <=> 2-C-Methyl-D-erythritol 2,4-cyclodiphosphate + Reduced flavodoxin (R10859, EC 1.17.7.3). Catalysed by (E)-4-hydroxy-3-methylbut-2-enyl-diphosphate synthase: ispG.
Step 7: 1-Hydroxy-2-methyl-2-butenyl 4-diphosphate <=> Isopentenyl diphosphate. 1-Hydroxy-2-methyl-2-butenyl 4-diphosphate + 2 Reduced ferredoxin + 2 H+ <=> Isopentenyl diphosphate + 2 Oxidized ferredoxin + H2O (R05884, EC 1.17.7.4). Catalysed by 4-hydroxy-3-methylbut-2-en-1-yl diphosphate reductase: P9989_12815.
Step 8: Isopentenyl diphosphate <=> Dimethylallyl diphosphate (R01123, EC 5.3.3.2). Catalysed by isopentenyl-diphosphate Delta-isomerase: fni (P9989_11920).

Siroheme biosynthesis, glutamyl-tRNA => siroheme (module M00846, complete in this genome):
Step 1: L-Glutamyl-tRNA(Glu) <=> (S)-4-Amino-5-oxopentanoate. L-Glutamyl-tRNA(Glu) + NADPH + H+ <=> (S)-4-Amino-5-oxopentanoate + tRNA(Glu) + NADP+ (R04109, EC 1.2.1.70). Catalysed by glutamyl-tRNA reductase: hemA (P9989_13495).
Step 2: (S)-4-Amino-5-oxopentanoate <=> 5-Aminolevulinate. 5-Aminolevulinate <=> (S)-4-Amino-5-oxopentanoate (R02272, EC 5.4.3.8). Catalysed by glutamate-1-semialdehyde 2,1-aminomutase: P9989_05940, P9989_07920, hemL (P9989_13470).
Step 3: 5-Aminolevulinate <=> Porphobilinogen. 2 5-Aminolevulinate <=> Porphobilinogen + 2 H2O (R00036, EC 4.2.1.24). Catalysed by porphobilinogen synthase: hemB (P9989_13475).
Step 4: Porphobilinogen <=> Hydroxymethylbilane. 4 Porphobilinogen + H2O <=> Hydroxymethylbilane + 4 Ammonia (R00084, EC 2.5.1.61). Catalysed by hydroxymethylbilane synthase: hemC (P9989_13485).
Step 5: Hydroxymethylbilane <=> Uroporphyrinogen III. Hydroxymethylbilane <=> Uroporphyrinogen III + H2O (R03165, EC 4.2.1.75). Catalysed by uroporphyrinogen-III synthase: P9989_13480, P9989_13600.
Step 6: Uroporphyrinogen III <=> Precorrin 2. 2 S-Adenosyl-L-methionine + Uroporphyrinogen III <=> 2 S-Adenosyl-L-homocysteine + Precorrin 2 (R03194, EC 2.1.1.107). Catalysed by uroporphyrin-III C-methyltransferase: cobA (P9989_13610).
Step 7: Precorrin 2 <=> Sirohydrochlorin. Precorrin 2 + NAD+ <=> Sirohydrochlorin + NADH + H+ (R03947, EC 1.3.1.76). Catalysed by precorrin-2 dehydrogenase: P9989_13555.
Step 8: Sirohydrochlorin <=> Siroheme. Siroheme + 2 H+ <=> Fe2+ + Sirohydrochlorin (R02864, EC 4.99.1.4). Catalysed by sirohydrochlorin ferrochelatase: P9989_13605.

Shikimate pathway, phosphoenolpyruvate + erythrose-4P => chorismate (module M00022, complete in this genome):
Step 1: Phosphoenolpyruvate + D-Erythrose 4-phosphate <=> 2-Dehydro-3-deoxy-D-arabino-heptonate 7-phosphate. Phosphoenolpyruvate + D-Erythrose 4-phosphate + H2O <=> 2-Dehydro-3-deoxy-D-arabino-heptonate 7-phosphate + Orthophosphate (R01826, EC 2.5.1.54). Catalysed by 3-deoxy-7-phosphoheptulonate synthase / chorismate mutase: P9989_14130.
Step 2: 2-Dehydro-3-deoxy-D-arabino-heptonate 7-phosphate <=> 3-Dehydroquinate. 2-Dehydro-3-deoxy-D-arabino-heptonate 7-phosphate <=> 3-Dehydroquinate + Orthophosphate (R03083, EC 4.2.3.4). Catalysed by 3-dehydroquinate synthase: aroB (P9989_11840).
Step 3: 3-Dehydroquinate <=> 3-Dehydroshikimate. 3-Dehydroquinate <=> 3-Dehydroshikimate + H2O (R03084, EC 4.2.1.10). Catalysed by 3-dehydroquinate dehydratase I: aroD (P9989_02930).
Step 4: 3-Dehydroshikimate <=> Shikimate. Shikimate + NADP+ <=> 3-Dehydroshikimate + NADPH + H+ (R02413, EC 1.1.1.25). Catalysed by shikimate dehydrogenase: aroE (P9989_13055).
Step 5: Shikimate <=> Shikimate 3-phosphate. ATP + Shikimate <=> ADP + Shikimate 3-phosphate (R02412, EC 2.7.1.71). Catalysed by shikimate kinase: P9989_02925.
Step 6: Shikimate 3-phosphate <=> 5-O-(1-Carboxyvinyl)-3-phosphoshikimate. Phosphoenolpyruvate + Shikimate 3-phosphate <=> Orthophosphate + 5-O-(1-Carboxyvinyl)-3-phosphoshikimate (R03460, EC 2.5.1.19). Catalysed by 3-phosphoshikimate 1-carboxyvinyltransferase: aroA (P9989_11820).
Step 7: 5-O-(1-Carboxyvinyl)-3-phosphoshikimate <=> Chorismate. 5-O-(1-Carboxyvinyl)-3-phosphoshikimate <=> Chorismate + Orthophosphate (R01714, EC 4.2.3.5). Catalysed by chorismate synthase: aroC (P9989_11845).

Tryptophan biosynthesis, chorismate => tryptophan (module M00023, complete in this genome):
Step 1: Chorismate <=> Anthranilate. Chorismate + Ammonia <=> Anthranilate + Pyruvate + H2O (R00985, EC 4.1.3.27). Catalysed by anthranilate synthase component I: trpE (P9989_05590); anthranilate synthase component II: P9989_20065. Alternatively: Chorismate + L-Glutamine <=> Anthranilate + Pyruvate + L-Glutamate (R00986, EC 4.1.3.27). Catalysed by anthranilate synthase component I: trpE; anthranilate synthase component II: P9989_20065.
Step 2: Anthranilate <=> N-(5-Phospho-D-ribosyl)anthranilate. N-(5-Phospho-D-ribosyl)anthranilate + Diphosphate <=> Anthranilate + 5-Phospho-alpha-D-ribose 1-diphosphate (R01073, EC 2.4.2.18). Catalysed by anthranilate phosphoribosyltransferase: trpD (P9989_05595).
Step 3: N-(5-Phospho-D-ribosyl)anthranilate <=> 1-(2-Carboxyphenylamino)-1-deoxy-D-ribulose 5-phosphate (R03509, EC 5.3.1.24). Catalysed by phosphoribosylanthranilate isomerase: P9989_05605.
Step 4: 1-(2-Carboxyphenylamino)-1-deoxy-D-ribulose 5-phosphate <=> Indoleglycerol phosphate. 1-(2-Carboxyphenylamino)-1-deoxy-D-ribulose 5-phosphate <=> Indoleglycerol phosphate + CO2 + H2O (R03508, EC 4.1.1.48). Catalysed by indole-3-glycerol phosphate synthase: trpC (P9989_05600).
Step 5: Indoleglycerol phosphate <=> L-Tryptophan. L-Serine + Indoleglycerol phosphate <=> L-Tryptophan + D-Glyceraldehyde 3-phosphate + H2O (R02722, EC 4.2.1.20). Catalysed by tryptophan synthase alpha chain: trpA (P9989_05615); tryptophan synthase beta chain: trpB (P9989_05610).

Glyoxylate cycle (module M00012, complete in this genome):
Step 1: Acetyl-CoA + Oxaloacetate <=> Citrate. Citrate + CoA <=> Acetyl-CoA + H2O + Oxaloacetate (R00351, EC 2.3.3.1, 2.3.3.5). Catalysed by citrate synthase: citZ (P9989_13900).
Step 2: Citrate <=> cis-Aconitate. Citrate <=> cis-Aconitate + H2O (R01325, EC 4.2.1.3). Catalysed by aconitate hydratase: acnA (P9989_11125), P9989_19915.
Step 3: cis-Aconitate <=> Isocitrate. Isocitrate <=> cis-Aconitate + H2O (R01900, EC 4.2.1.3). Catalysed by aconitate hydratase: acnA, P9989_19915.
Step 4: Isocitrate <=> Glyoxylate. Isocitrate <=> Succinate + Glyoxylate (R00479, EC 4.1.3.1). Catalysed by isocitrate/methylisocitrate lyase: aceA (P9989_15070).
Step 5: Acetyl-CoA + Glyoxylate <=> (S)-Malate. (S)-Malate + CoA <=> Acetyl-CoA + H2O + Glyoxylate (R00472, EC 2.3.3.9). Catalysed by malate synthase: P9989_05640.
Step 6: (S)-Malate <=> Oxaloacetate. (S)-Malate + NAD+ <=> Oxaloacetate + NADH + H+ (R00342, EC 1.1.1.37). Catalysed by malate dehydrogenase: mdh (P9989_13890).

Threonine biosynthesis, aspartate => homoserine => threonine (module M00018, complete in this genome):
Step 1: L-Aspartate <=> 4-Phospho-L-aspartate. ATP + L-Aspartate <=> ADP + 4-Phospho-L-aspartate (R00480, EC 2.7.2.4). Catalysed by aspartate kinase: dapG (P9989_10670), P9989_12400.
Step 2: 4-Phospho-L-aspartate <=> L-Aspartate 4-semialdehyde. L-Aspartate 4-semialdehyde + Orthophosphate + NADP+ <=> 4-Phospho-L-aspartate + NADPH + H+ (R02291, EC 1.2.1.11). Catalysed by aspartate-semialdehyde dehydrogenase: asd (P9989_10665).
Step 3: L-Aspartate 4-semialdehyde <=> L-Homoserine. L-Homoserine + NAD+ <=> L-Aspartate 4-semialdehyde + NADH + H+ (R01773, EC 1.1.1.3). Catalysed by homoserine dehydrogenase: P9989_15870, P9989_17865, P9989_19760, P9989_20440. Alternatively: L-Homoserine + NADP+ <=> L-Aspartate 4-semialdehyde + NADPH + H+ (R01775, EC 1.1.1.3). Catalysed by homoserine dehydrogenase: P9989_15870, P9989_17865, P9989_19760, P9989_20440.
Step 4: L-Homoserine <=> O-Phospho-L-homoserine. ATP + L-Homoserine <=> ADP + O-Phospho-L-homoserine (R01771, EC 2.7.1.39). Catalysed by homoserine kinase: thrB (P9989_15880).
Step 5: O-Phospho-L-homoserine <=> L-Threonine. O-Phospho-L-homoserine + H2O <=> L-Threonine + Orthophosphate (R01466, EC 4.2.3.1). Catalysed by threonine synthase: P9989_01335, thrC (P9989_15875).

Pantothenate biosynthesis, valine/L-aspartate => pantothenate (module M00119, complete in this genome):
Step 1: L-Valine <=> 3-Methyl-2-oxobutanoic acid. Reaction R01214 (P9989_03430, ilvE), as in step 5 of module M00019.
Step 2: 3-Methyl-2-oxobutanoic acid <=> 2-Dehydropantoate. 5,10-Methylenetetrahydrofolate + 3-Methyl-2-oxobutanoic acid + H2O <=> Tetrahydrofolate + 2-Dehydropantoate (R01226, EC 2.1.2.11). Catalysed by 3-methyl-2-oxobutanoate hydroxymethyltransferase: panB (P9989_11730).
Step 3: 2-Dehydropantoate <=> (R)-Pantoate. (R)-Pantoate + NADP+ <=> 2-Dehydropantoate + NADPH + H+ (R02472, EC 1.1.1.169). Catalysed by 2-dehydropantoate 2-reductase: P9989_05290, P9989_09865, P9989_16655.
Step 4: New starting compound: L-Aspartate <=> beta-Alanine. L-Aspartate <=> beta-Alanine + CO2 (R00489, EC 4.1.1.11). Catalysed by aspartate 1-decarboxylase: P9989_11720.
Step 5: (R)-Pantoate + beta-Alanine <=> Pantothenate. ATP + (R)-Pantoate + beta-Alanine <=> AMP + Diphosphate + Pantothenate (R02473, EC 6.3.2.1). Catalysed by pantoate--beta-alanine ligase: panC (P9989_11725).

C10-C20 isoprenoid biosynthesis, bacteria (module M00364, complete in this genome):
Step 1: Dimethylallyl diphosphate + Isopentenyl diphosphate <=> Geranyl diphosphate. Dimethylallyl diphosphate + Isopentenyl diphosphate <=> Diphosphate + Geranyl diphosphate (R01658, EC 2.5.1.1). Catalysed by geranylgeranyl diphosphate synthase, type II: P9989_12440.
Step 2: Geranyl diphosphate + Isopentenyl diphosphate <=> trans,trans-Farnesyl diphosphate. Geranyl diphosphate + Isopentenyl diphosphate <=> Diphosphate + trans,trans-Farnesyl diphosphate (R02003, EC 2.5.1.10). Catalysed by geranylgeranyl diphosphate synthase, type II: P9989_12440.
Step 3: trans,trans-Farnesyl diphosphate + Isopentenyl diphosphate <=> Geranylgeranyl diphosphate. trans,trans-Farnesyl diphosphate + Isopentenyl diphosphate <=> Diphosphate + Geranylgeranyl diphosphate (R02061, EC 2.5.1.29). Catalysed by geranylgeranyl diphosphate synthase, type II: P9989_12440.

Cysteine biosynthesis, serine => cysteine (module M00021, complete in this genome):
Step 1: L-Serine <=> O-Acetyl-L-serine. L-Serine + Acetyl-CoA <=> O-Acetyl-L-serine + CoA (R00586, EC 2.3.1.30). Catalysed by serine O-acetyltransferase: cysE (P9989_00750).
Step 2: O-Acetyl-L-serine + Hydrogen sulfide <=> L-Cysteine. O-Acetyl-L-serine + Hydrogen sulfide <=> L-Cysteine + Acetate (R00897, EC 2.5.1.47). Catalysed by cysteine synthase: cysK (P9989_00595), cysK (P9989_19890).

Heme biosynthesis, plants and bacteria, glutamate => heme (module M00121, partly present):
Step 1: L-Glutamate <=> L-Glutamyl-tRNA(Glu). Reaction R05578. No gene is listed for this step.
Step 2: L-Glutamyl-tRNA(Glu) <=> (S)-4-Amino-5-oxopentanoate. Reaction R04109 (hemA), as in step 1 of module M00846.
Step 3: (S)-4-Amino-5-oxopentanoate <=> 5-Aminolevulinate. Reaction R02272 (P9989_05940, P9989_07920, hemL), as in step 2 of module M00846.
Step 4: 5-Aminolevulinate <=> Porphobilinogen. Reaction R00036 (hemB), as in step 3 of module M00846.
Step 5: Porphobilinogen <=> Hydroxymethylbilane. Reaction R00084 (hemC), as in step 4 of module M00846.
Step 6: Hydroxymethylbilane <=> Uroporphyrinogen III. Reaction R03165 (P9989_13480, P9989_13600), as in step 5 of module M00846.
Step 7: Uroporphyrinogen III <=> Coproporphyrinogen III. Uroporphyrinogen III <=> Coproporphyrinogen III + 4 CO2 (R03197, EC 4.1.1.37). Catalysed by uroporphyrinogen decarboxylase: hemE (P9989_06945).
Step 8: Coproporphyrinogen III <=> Protoporphyrinogen IX. Reaction R03220 or R06895. No gene is listed for this step.
Step 9: Protoporphyrinogen IX <=> Protoporphyrin. Protoporphyrinogen IX + 3 Oxygen <=> Protoporphyrin + 3 Hydrogen peroxide (R03222, EC 1.3.3.4). Catalysed by protoporphyrinogen/coproporphyrinogen III oxidase: hemY (P9989_06955).
Step 10: Protoporphyrin <=> Heme. Protoporphyrin + Fe2+ <=> Heme + 2 H+ (R00310, EC 4.98.1.1). Catalysed by protoporphyrin/coproporphyrin ferrochelatase: hemH (P9989_06950).

Lysine biosynthesis, DAP aminotransferase pathway, aspartate => lysine (module M00527, partly present):
Step 1: L-Aspartate <=> 4-Phospho-L-aspartate. Reaction R00480 (dapG, P9989_12400), as in step 1 of module M00018.
